AGORA 1.03 Fusobacterium nucleatum subsp. animalis 7_1: Cell wall biosynthesis
Organism: Fusobacterium nucleatum subsp. animalis 7_1
20 reactions and 18 genes.

- Ethanolamine => acetaldehyde + Ammonium in the cytosol. Ethanolamine ammonia-lyase (EC 4.3.1.7), encoded by 457405.3.peg.2217 and 457405.3.peg.2218.
- Acetyl-CoA + D-Glucosamine 1-phosphate => N-Acetyl-D-glucosamine 1-phosphate + CoA + H+ in the cytosol. glucosamine-1-phosphate N-acetyltransferase (EC 2.3.1.157, 2.3.1.4), encoded by 457405.3.peg.1541.
- Glycerol 3-phosphate + fa6coa,Iso-C16:0 CoA Isohexadecanoyl-CoA <=> 1-hexadecanoyl-sn-glycerol 3-phosphate + CoA in the cytosol. Hexadecanoyl(palmitoyl)-glycerol-3-phosphate O-acyltransferase, encoded by 457405.3.peg.1852 and 457405.3.peg.848.
- D-Glucosamine 1-phosphate <=> D-Glucosamine 6-phosphate in the cytosol. phosphoglucosamine mutase (EC 5.4.2.10), encoded by 457405.3.peg.347 or 457405.3.peg.824.
- Glycerol 3-phosphate + Stearoyl-CoA (n-C18:0CoA) => 1-octadecanoyl-sn-glycerol 3-phosphate + CoA in the cytosol. Stearoyl-glycerol-3-phosphate O-acyltransferase, encoded by 457405.3.peg.1852 and 457405.3.peg.848.
- Glycerol 3-phosphate + Tetradecanoyl-CoA (n-C14:0CoA) <=> 1-tetradecanoyl-sn-glycerol 3-phosphate + CoA in the cytosol. Tetradecanoyl-CoA(myristoyl)-glycerol-3-phosphate O-acyltransferase, encoded by 457405.3.peg.1852 and 457405.3.peg.848.
- dTDP-4-dehydro-6-deoxy-alpha-D-glucose(2-) => dTDP-4-dehydro-6-deoxy-L-mannose(2-) in the cytosol. DTDP-4-Dehydrorhamnose 3, 5-Epimerase (EC 5.1.3.13), encoded by 457405.3.peg.2001.
- H+ + NADPH + UDP-N-acetyl-3-O-(1-carboxyvinyl)-D-glucosamine => NADP+ + UDP-N-acetylmuramate in the cytosol. UDP-N-acetylenolpyruvoylglucosamine reductase (EC 1.3.1.98), encoded by 457405.3.peg.1796.
- L-alanine + ATP + UDP-N-acetylmuramate => ADP + H+ + phosphate + UDP-N-acetylmuramoyl-L-alanine in the cytosol. UDP-N-acetylmuramoyl-L-alanine synthetase (EC 6.3.2.8), encoded by 457405.3.peg.1795.
- ATP + D-Glutamate + UDP-N-acetylmuramoyl-L-alanine => ADP + H+ + phosphate + UDP-N-acetylmuramoyl-L-alanyl-D-glutamate in the cytosol. UDP-N-acetylmuramoyl-L-alanyl-D-glutamate synthetase (EC 6.3.2.9), encoded by 457405.3.peg.1793.
- meso-2,6-Diaminoheptanedioate + ATP + UDP-N-acetylmuramoyl-L-alanyl-D-glutamate => ADP + H+ + phosphate + UDP-N-acetylmuramoyl-L-alanyl-D-gamma-glutamyl-meso-2,6-diaminopimelate in the cytosol. UDP-N-acetylmuramoyl-L-alanyl-D-glutamyl-meso-2,6-diaminopimelate synthetase (EC 6.3.2.13), encoded by 457405.3.peg.1355.
- D-Alanyl-D-alanine + ATP + UDP-N-acetylmuramoyl-L-alanyl-D-gamma-glutamyl-meso-2,6-diaminopimelate => ADP + H+ + phosphate + UDP-N-acetylmuramoyl-L-alanyl-D-glutamyl-meso-2,6-diaminopimeloyl-D-alanyl-D-alanine in the cytosol. UDP-N-acetylmuramoyl-L-alanyl-D-glutamyl-meso-2,6-diaminopimeloyl-D-alanyl-D-alanine synthetase (EC 6.3.2.10), encoded by 457405.3.peg.1791.
- Undecaprenyl phosphate + UDP-N-acetylmuramoyl-L-alanyl-D-glutamyl-meso-2,6-diaminopimeloyl-D-alanyl-D-alanine => Undecaprenyl-diphospho-N-acetylmuramoyl-L-alanyl-D-glutamyl-meso-2,6-diaminopimeloyl-D-alanyl-D-alanine + UMP in the cytosol. phospho-N-acetylmuramoyl-pentapeptide-transferase (meso-2,6-diaminopimelate) (EC 2.7.8.13), encoded by 457405.3.peg.1792.
- UDP-N-acetyl-alpha-D-glucosamine(2-) + Undecaprenyl-diphospho-N-acetylmuramoyl-L-alanyl-D-glutamyl-meso-2,6-diaminopimeloyl-D-alanyl-D-alanine => H+ + Undecaprenyl-diphospho-N-acetylmuramoyl-(N-acetylglucosamine)-L-ala-D-glu-meso-2,6-diaminopimeloyl-D-ala-D-ala + UDP in the cytosol. UDP-N-acetylglucosamine-N-acetylmuramyl-(pentapeptide)pyrophosphoryl-undecaprenol N-acetylglucosamine transferase (EC 2.4.1.227), encoded by 457405.3.peg.1794.
- Peptidoglycan polymer (n-1 subunits) + H+ + Undecaprenyl-diphospho-N-acetylmuramoyl-(N-acetylglucosamine)-L-ala-D-glu-meso-2,6-diaminopimeloyl-D-ala-D-ala => Peptidoglycan polymer (n subunits) + CO2 + Undecaprenyl diphosphate in the cytosol. Peptidoglycan subunit synthesis, encoded by 457405.3.peg.857.
- H2O + Undecaprenyl diphosphate => H+ + phosphate + Undecaprenyl phosphate in the cytosol. undecaprenyl-diphosphatase, encoded by 457405.3.peg.2000.
- UDP-N-acetylmuramoyl-L-alanyl-gamma-D-glutamyl-L-lysyl-D-alanyl-D-alanine + Undecaprenyl phosphate => Undecaprenyl-diphospho-N-acetylmuramoyl-L-alanyl-gamma-D-glutamyl-L-lysyl-D-alanyl-D-alanine + UMP in the cytosol. phospho-N-acetylmuramoyl-pentapeptide-transferase (gamma-glutamate) (EC 2.7.8.13), encoded by 457405.3.peg.1792.
- Undecaprenyl-diphospho-N-acetylmuramoyl-L-alanyl-gamma-D-glutamyl-L-lysyl-D-alanyl-D-alanine + UDP-N-acetyl-alpha-D-glucosamine(2-) => H+ + Undecaprenyl-diphospho-N-acetylmuramoyl-(N-acetylglucosamine)-L-alanyl-gamma-D-glutamyl-L-lysyl-D-alanyl-D-alanine + UDP in the cytosol. UDP-N-acetylglucosamine-N-acetylmuramyl-(pentapeptide)pyrophosphoryl-undecaprenol N-acetylglucosamine transferase (EC 2.4.1.227), encoded by 457405.3.peg.1794.
- Farnesyl diphosphate + 8 Isopentenyl diphosphate => 8 Diphosphate + Undecaprenyl diphosphate in the cytosol. Undecaprenyl diphosphate synthase (EC 2.5.1, 2.5.1.31, 2.5.1.), no gene assigned.
- 2-Octaprenyl-6-methoxy-1,4-benzoquinone + S-Adenosyl-L-methionine => 2-Octaprenyl-3-methyl-6-methoxy-1,4-benzoquinone + S-Adenosyl-L-homocysteine + H+ in the cytosol. URFGTT (EC 2.1.1.163, 2.1.1.201), encoded by 457405.3.peg.1667.